Cardiolipin Biosynthesis CL(a-13:0/i-16:0/a-15:0/i-18:0) (SMP0046593, PW047499)

Organism: Homo sapiens
Category: Disease

Description
Cardiolipin (CL) is an important component of the inner mitochondrial membrane where it constitutes about 20% of the total lipid composition. It is essential for the optimal function of numerous enzymes that are involved in mitochondrial energy metabolism. (Wikipedia) Cardiolipin biosynthesis occurs mainly in the mitochondria, but there also exists an alternative synthesis route for CDP-diacylglycerol that takes place in the endoplasmic reticulum. This second route may supplement this pathway. All membrane-localized enzymes are coloured dark green in the image. First, dihydroxyacetone phosphate (or glycerone phosphate) from glycolysis is used by the cytosolic enzyme glycerol-3-phosphate dehydrogenase [NAD(+)] to synthesize sn-glycerol 3-phosphate. Second, the mitochondrial outer membrane enzyme glycerol-3-phosphate acyltransferase esterifies an acyl-group to the sn-1 position of sn-glycerol 3-phosphate to form 1-acyl-sn-glycerol 3-phosphate (lysophosphatidic acid or LPA). Third, the enzyme 1-acyl-sn-glycerol-3-phosphate acyltransferase converts LPA into phosphatidic acid (PA or 1,2-diacyl-sn-glycerol 3-phosphate) by esterifying an acyl-group to the sn-2 position of the glycerol backbone. PA is then transferred to the inner mitochondrial membrane to continue cardiolipin synthesis. Fourth, magnesium-dependent phosphatidate cytidylyltransferase catalyzes the conversion of PA into CDP-diacylglycerol. Fifth, CDP-diacylglycerol--glycerol-3-phosphate 3-phosphatidyltransferase synthesizes phosphatidylglycerophosphate (PGP). Sixth, phosphatidylglycerophosphatase and protein-tyrosine phosphatase dephosphorylates PGP to form phosphatidylglycerol (PG). Last, cardiolipin synthase catalyzes the synthesis of cardiolipin by transferring a phosphatidyl group from a second CDP-diacylglycerol to PG. It requires a divalent metal cation cofactor. Newly synthesized cardiolipins undergo remodeling, a process carried out by the enzyme tafazzin. A mutated tafazzin gene disrupts this post-synthetic remodeling and causes Barth syndrome (BTHS), an X-linked human disease (PMID: 16973164). BTHS patients seem to lack acyl specificity and consequently, many potential cardiolipin species can exist (PMID: 16226238).

Steps
1. NADH + Dihydroxyacetone phosphate + Hydrogen Ion => NAD + Glycerol 3-phosphate; catalysed by Glycerol-3-phosphate dehydrogenase [NAD(+)], cytoplasmic (GPD1)
2. Anteisotridecanoyl-CoA + Glycerol 3-phosphate => Coenzyme A + LPA(a-13:0/0:0); catalysed by Glycerol-3-phosphate acyltransferase 1, mitochondrial (GPAM)
3. Isohexadecanoyl-CoA + LPA(a-13:0/0:0) => Coenzyme A + PA(a-13:0/i-16:0); catalysed by 1-acyl-sn-glycerol-3-phosphate acyltransferase epsilon (AGPAT5)
4. Cytidine triphosphate + PA(a-13:0/i-16:0) => CDP-DG(a-13:0/i-16:0) + Pyrophosphate; catalysed by Phosphatidate cytidylyltransferase 2 (CDS2); EC 2.7.7.41
5. CDP-DG(a-13:0/i-16:0) + Glycerol 3-phosphate => Cytidine monophosphate + PGP(a-13:0/i-16:0); catalysed by CDP-diacylglycerol--glycerol-3-phosphate 3-phosphatidyltransferase, mitochondrial (PGS1); EC 2.7.8.5
6. Water + PGP(a-13:0/i-16:0) => Phosphate + PG(a-13:0/i-16:0); catalysed by Phosphatidylglycerophosphatase and protein-tyrosine phosphatase 1 (PTPMT1)
7. CDP-DG(a-15:0/i-18:0) + PG(a-13:0/i-16:0) => CL(a-13:0/i-16:0/a-15:0/i-18:0) + Cytidine monophosphate; catalysed by Cardiolipin synthase (CRLS1)

Linked pathways
Glycolysis via Dihydroxyacetone phosphate

Proteins
Phosphatidate cytidylyltransferase 2 (CDS2, O95674); Cardiolipin synthase (CRLS1, Q9UJA2); CDP-diacylglycerol--glycerol-3-phosphate 3-phosphatidyltransferase, mitochondrial (PGS1, Q32NB8); Glycerol-3-phosphate acyltransferase 1, mitochondrial (GPAM, Q9HCL2); Glycerol-3-phosphate dehydrogenase [NAD(+)], cytoplasmic (GPD1, P21695); Phosphatidylglycerophosphatase and protein-tyrosine phosphatase 1 (PTPMT1, Q8WUK0); 1-acyl-sn-glycerol-3-phosphate acyltransferase epsilon (AGPAT5, Q9NUQ2)

Metabolites
Anteisotridecanoyl-CoA; CDP-DG(a-13:0/i-16:0); CDP-DG(a-15:0/i-18:0); CL(a-13:0/i-16:0/a-15:0/i-18:0); Coenzyme A; Cytidine monophosphate; Cytidine triphosphate; Dihydroxyacetone phosphate; Glycerol 3-phosphate; Hydrogen Ion; Isohexadecanoyl-CoA; LPA(a-13:0/0:0); NAD; NADH; PA(a-13:0/i-16:0); PG(a-13:0/i-16:0); PGP(a-13:0/i-16:0); Phosphate; Pyrophosphate; Water

References
PMID 16678169, PMID 21173190, PMID 22409430, PMID 18238778, PMID 16460752, PMID 24549054, PMID 7772607, PMID 14702039, PMID 17974005